A KEGG organism pathway
Organism: Clostridium botulinum F 230613 (Prokaryotes > Bacteria > Clostridia > Clostridium)
Derived from the reference map by orthology, which does not show that the pathway is active here.

## Reaction sequence 1 (genes listed for only part of it)
(1) CO2 + D-Ribulose 1,5-bisphosphate => 3-Phospho-D-glycerate. Reaction R00024. No gene is listed for this step.
(2) 3-Phospho-D-glycerate => 3-Phospho-D-glyceroyl phosphate. ATP + 3-Phospho-D-glycerate <=> ADP + 3-Phospho-D-glyceroyl phosphate (R01512, EC 2.7.2.3). Catalysed by phosphoglycerate kinase: pgk (CBF_0260).
(3) 3-Phospho-D-glyceroyl phosphate => D-Glyceraldehyde 3-phosphate. D-Glyceraldehyde 3-phosphate + Orthophosphate + NAD+ <=> 3-Phospho-D-glyceroyl phosphate + NADH + H+ (R01061, EC 1.2.1.12, 1.2.1.59). Catalysed by glyceraldehyde 3-phosphate dehydrogenase (phosphorylating): gap-1 (CBF_0259); glyceraldehyde-3-phosphate dehydrogenase (NAD(P)+) (phosphorylating): gap-2 (CBF_1156). Alternatively: D-Glyceraldehyde 3-phosphate + Orthophosphate + NADP+ <=> 3-Phospho-D-glyceroyl phosphate + NADPH + H+ (R01063, EC 1.2.1.59). Catalysed by glyceraldehyde-3-phosphate dehydrogenase (NAD(P)+) (phosphorylating): gap-2.
(4) D-Glyceraldehyde 3-phosphate <=> Glycerone phosphate (R01015, EC 5.3.1.1). Catalysed by triosephosphate isomerase (TIM): tpiA (CBF_0261).
(5) D-Glyceraldehyde 3-phosphate + Glycerone phosphate => D-Fructose 1,6-bisphosphate. D-Fructose 1,6-bisphosphate <=> Glycerone phosphate + D-Glyceraldehyde 3-phosphate (R01068, EC 4.1.2.13). Catalysed by fructose-bisphosphate aldolase, class II: fba (CBF_0226).
(6) D-Fructose 1,6-bisphosphate => D-Fructose 6-phosphate. D-Fructose 1,6-bisphosphate + H2O <=> D-Fructose 6-phosphate + Orthophosphate (R00762, EC 3.1.3.11). Catalysed by fructose-1,6-bisphosphatase III: CBF_0564.
(7) D-Fructose 6-phosphate + D-Glyceraldehyde 3-phosphate <=> D-Erythrose 4-phosphate + D-Xylulose 5-phosphate (R01067, EC 2.2.1.1). Catalysed by transketolase: CBF_3561, CBF_3562.
(8) D-Erythrose 4-phosphate + Glycerone phosphate => Sedoheptulose 1,7-bisphosphate. Sedoheptulose 1,7-bisphosphate <=> Glycerone phosphate + D-Erythrose 4-phosphate (R01829, EC 4.1.2.13). Catalysed by fructose-bisphosphate aldolase, class II: fba.
(9) From the product of step 7: D-Erythrose 4-phosphate + D-Fructose 6-phosphate => Sedoheptulose 7-phosphate + D-Glyceraldehyde 3-phosphate. Sedoheptulose 7-phosphate + D-Glyceraldehyde 3-phosphate <=> D-Erythrose 4-phosphate + D-Fructose 6-phosphate (R08575, EC 2.2.1.2). Catalysed by transaldolase: CBF_1352, CBF_2184.
(10) From the product of step 8: Sedoheptulose 1,7-bisphosphate => Sedoheptulose 7-phosphate. Reaction R01845. No gene is listed for this step.
(11) Sedoheptulose 7-phosphate + D-Glyceraldehyde 3-phosphate <=> D-Ribose 5-phosphate + D-Xylulose 5-phosphate (R01641, EC 2.2.1.1). Catalysed by transketolase: CBF_3561, CBF_3562.
(12) D-Ribose 5-phosphate <=> D-Ribulose 5-phosphate (R01056, EC 5.3.1.6). Catalysed by ribose 5-phosphate isomerase B: rpiB (CBF_0172).
(13) From the product of step 11: D-Xylulose 5-phosphate => D-Ribulose 5-phosphate. D-Ribulose 5-phosphate <=> D-Xylulose 5-phosphate (R01529, EC 5.1.3.1). Catalysed by ribulose-phosphate 3-epimerase: rpe (CBF_2553).
(14) D-Ribulose 5-phosphate => D-Ribulose 1,5-bisphosphate. Reaction R01523. No gene is listed for this step.

## Further reactions
Pyruvate => Phosphoenolpyruvate. ATP + Pyruvate + Orthophosphate <=> AMP + Phosphoenolpyruvate + Diphosphate (R00206, EC 2.7.9.1). Catalysed by pyruvate, orthophosphate dikinase: ppdK (CBF_2986).

This pathway is Carbon fixation in photosynthetic organisms - Clostridium botulinum F 230613.
KEGG pathway cbm00710
Class: Metabolism > Energy metabolism
